Pathway: Metabolic pathways - Sulfuracidifex metallicus (part 4 of 4)
KEGG pathway smet01100
Organism: Sulfuracidifex metallicus (Prokaryotes > Archaea > Thermoproteota > Sulfuracidifex)
The steps and any description are KEGG's general ones. This genome's genes are matched to them by orthology.

Further reactions
- D-Ribose 5-phosphate + D-Glyceraldehyde 3-phosphate + L-Glutamine <=> Pyridoxal phosphate. D-Ribose 5-phosphate + D-Glyceraldehyde 3-phosphate + L-Glutamine <=> Pyridoxal phosphate + L-Glutamate + 3 H2O + Orthophosphate (R10089, EC 4.3.3.6). Catalysed by pyridoxal 5'-phosphate synthase pdxS subunit: pdxS (RQ359_000618); pyridoxal 5'-phosphate synthase pdxT subunit: pdxT (RQ359_000617).
- 2-Oxoadipate <=> Glutaryl-CoA. 2-Oxoadipate + CoA + NAD+ <=> Glutaryl-CoA + CO2 + NADH + H+ (R01933, EC 1.2.1.-). Catalysed by dihydrolipoyl dehydrogenase: RQ359_000569, RQ359_001045, RQ359_001575, RQ359_002127.
- 3-Oxostearoyl-[acp] <=> (3R)-3-Hydroxyoctadecanoyl-[acyl-carrier protein]. 3-Oxostearoyl-[acp] + NADPH + H+ <=> (3R)-3-Hydroxyoctadecanoyl-[acyl-carrier protein] + NADP+ (R07763, EC 1.1.1.100). Catalysed by 3-oxoacyl-[acyl-carrier protein] reductase: RQ359_000723, RQ359_001055, RQ359_001688.
- Octanoic acid <=> [Lipoyl-carrier protein E2]-N6-octanoyl-L-lysine. ATP + Octanoic acid + Lipoyl-carrier protein E2 <=> [Lipoyl-carrier protein E2]-N6-octanoyl-L-lysine + AMP + Diphosphate (R12429, EC 6.3.1.20). Catalysed by lipoate---protein ligase: RQ359_001036, RQ359_001318, RQ359_001332.
- Links beta-Carotene and Zeaxanthin. beta-Carotene + 4 Reduced ferredoxin + 2 H+ + 2 Oxygen <=> Zeaxanthin + 4 Oxidized ferredoxin + 2 H2O (R09747, EC 1.14.15.24). Catalysed by beta-carotene 3-hydroxylase: RQ359_002026.
- 3-Oxopropanoate <=> beta-Alanine. beta-Alanine + 2-Oxoglutarate <=> 3-Oxopropanoate + L-Glutamate (R00908, EC 2.6.1.55). Catalysed by taurine---2-oxoglutarate transaminase: RQ359_001875.
- L-Glutamate <=> L-Glutamine. L-Glutamine + H2O <=> L-Glutamate + Ammonia (R00256, EC 3.5.1.2, 6.3.5.5). Catalysed by carbamoyl-phosphate synthase large subunit: carB; carbamoyl-phosphate synthase small subunit: carA; phosphoribosylformylglycinamidine synthase subunit PurQ / glutaminase: purQ.
- 2-Oxoglutaramate <=> 2-Oxoglutarate. 2-Oxoglutaramate + H2O <=> 2-Oxoglutarate + Ammonia (R00269, EC 3.5.1.3). Catalysed by omega-amidase: RQ359_002211.
- 2-Oxoglutarate <=> L-Glutamate. L-Glutamate + NAD+ + H2O <=> 2-Oxoglutarate + Ammonia + NADH + H+ (R00243, EC 1.4.1.3). Catalysed by glutamate dehydrogenase (NAD(P)+): RQ359_001691.
- (4R)-4-Hydroxy-2-oxoglutarate <=> L-erythro-4-Hydroxyglutamate. L-erythro-4-Hydroxyglutamate + 2-Oxoglutarate <=> (4R)-4-Hydroxy-2-oxoglutarate + L-Glutamate (R05052, EC 2.6.1.1). Catalysed by aspartate aminotransferase: RQ359_000802.
- Glyoxylate <=> Glycolate. Glycolate + Acceptor <=> Glyoxylate + Reduced acceptor (R00476, EC 1.1.99.14). Catalysed by glycolate dehydrogenase FAD-linked subunit: RQ359_000292, RQ359_002217.
- Acetate <=> Acetyl-CoA. ATP + Acetate + CoA <=> ADP + Acetyl-CoA + Orthophosphate (R00229, EC 6.2.1.13). Catalysed by acetate---CoA ligase (ADP-forming): RQ359_000286.
- Acetate <=> Acetyl adenylate. ATP + Acetate <=> Diphosphate + Acetyl adenylate (R00316, EC 6.2.1.1). Catalysed by acetyl-CoA synthetase: acs.
- Acetyl adenylate <=> Acetyl-CoA. Acetyl adenylate + CoA <=> AMP + Acetyl-CoA (R00236, EC 6.2.1.1). Catalysed by acetyl-CoA synthetase: acs.
- Acetyl phosphate <=> Acetate. Acetyl phosphate + H2O <=> Acetate + Orthophosphate (R00317, EC 3.6.1.7). Catalysed by acylphosphatase: RQ359_000794.
- Pyruvate <=> Acetyl-CoA. Pyruvate + CoA + NAD+ <=> Acetyl-CoA + CO2 + NADH + H+ (R00209, EC 1.2.1.104). Catalysed by dihydrolipoyl dehydrogenase: RQ359_000569, RQ359_001045, RQ359_001575, RQ359_002127.
- L-Cysteate <=> 3-Sulfopyruvate. L-Cysteate + 2-Oxoglutarate <=> 3-Sulfopyruvate + L-Glutamate (R02433, EC 2.6.1.1). Catalysed by aspartate aminotransferase: RQ359_000802.
- 3-Sulfinylpyruvate <=> 3-Sulfino-L-alanine. 3-Sulfino-L-alanine + 2-Oxoglutarate <=> 3-Sulfinylpyruvate + L-Glutamate (R02619, EC 2.6.1.1). Catalysed by aspartate aminotransferase: RQ359_000802.
- Taurine <=> Sulfoacetaldehyde. Taurine + 2-Oxoglutarate <=> Sulfoacetaldehyde + L-Glutamate (R01684, EC 2.6.1.55). Catalysed by taurine---2-oxoglutarate transaminase: RQ359_001875.
- Mercaptopyruvate <=> L-Cysteine. L-Cysteine + 2-Oxoglutarate <=> Mercaptopyruvate + Glutamate (R00896, EC 2.6.1.1). Catalysed by aspartate aminotransferase: RQ359_000802.
- Phosphoenolpyruvate <=> Pyruvate. Nucleoside triphosphate + Pyruvate <=> NDP + Phosphoenolpyruvate (R02320, EC 2.7.1.40). Catalysed by pyruvate kinase: pyk.
- Oxaloacetate <=> L-Aspartate. L-Aspartate + H2O + Oxygen <=> Oxaloacetate + Ammonia + Hydrogen peroxide (R00357, EC 1.4.3.16). Catalysed by L-aspartate oxidase: RQ359_001262.
- 2-Oxoglutarate <=> Succinyl-CoA. 2-Oxoglutarate + CoA + NAD+ <=> Succinyl-CoA + CO2 + NADH + H+ (R08549, EC 1.2.1.105). Catalysed by dihydrolipoyl dehydrogenase: RQ359_000569, RQ359_001045, RQ359_001575, RQ359_002127.
- D-Glutamate <=> D-Glutamine. D-Glutamine + H2O <=> D-Glutamate + Ammonia (R01579, EC 3.5.1.2). Catalysed by phosphoribosylformylglycinamidine synthase subunit PurQ / glutaminase: purQ.
- 5'-Methylthioadenosine <=> 5'-S-Methyl-5'-thioinosine. 5'-Methylthioadenosine + H2O <=> 5'-S-Methyl-5'-thioinosine + Ammonia (R09660, EC 3.5.4.31). Catalysed by 5-methylthioadenosine/S-adenosylhomocysteine deaminase: RQ359_000514.
- 2-Methylpropanoyl-CoA <=> 2-Methylprop-2-enoyl-CoA. 2-Methylpropanoyl-CoA + Acceptor <=> 2-Methylprop-2-enoyl-CoA + Reduced acceptor (R02661, EC 1.3.8.1). Catalysed by butyryl-CoA dehydrogenase: RQ359_002310.
- (S)-3-Hydroxyisobutyrate <=> (S)-Methylmalonate semialdehyde. (S)-3-Hydroxyisobutyrate + NAD+ <=> (S)-Methylmalonate semialdehyde + NADH + H+ (R05066, EC 1.1.1.31). Catalysed by 3-hydroxyisobutyrate dehydrogenase: RQ359_000724, RQ359_002067.
- Itaconate <=> Itaconyl-CoA. ATP + Itaconate + CoA <=> ADP + Orthophosphate + Itaconyl-CoA (R02404, EC 6.2.1.5). Catalysed by succinyl-CoA synthetase alpha subunit: sucD; succinyl-CoA synthetase beta subunit: RQ359_001814.
- Guanosine 3'-diphosphate 5'-triphosphate <=> Guanosine 3',5'-bis(diphosphate). Guanosine 3'-diphosphate 5'-triphosphate + H2O <=> Guanosine 3',5'-bis(diphosphate) + Orthophosphate (R03409, EC 3.6.1.11, 3.6.1.40). Catalysed by exopolyphosphatase / guanosine-5'-triphosphate,3'-diphosphate pyrophosphatase: RQ359_000876.
- GDP <=> GTP. GTP + Pyruvate <=> GDP + Phosphoenolpyruvate (R00430, EC 2.7.1.40). Catalysed by pyruvate kinase: pyk.
- GTP <=> 3',5'-Cyclic GMP. GTP <=> 3',5'-Cyclic GMP + Diphosphate (R00434, EC 4.6.1.1). Catalysed by adenylate cyclase, class 2: cyaB (RQ359_000040).
- dGTP <=> dGMP. dGTP + H2O <=> dGMP + Diphosphate (R01855, EC 3.6.1.-). Catalysed by XTP/dITP diphosphohydrolase: RQ359_000412.
- GTP <=> 2-Amino-5-formylamino-6-(5-phospho-D-ribosylamino)pyrimidin-4(3H)-one. GTP + 3 H2O <=> 2-Amino-5-formylamino-6-(5-phospho-D-ribosylamino)pyrimidin-4(3H)-one + 2 Orthophosphate (R07306, EC 3.5.4.29). Catalysed by GTP cyclohydrolase IIa: RQ359_000442.
- Folinic acid <=> 5,10-Methenyltetrahydrofolate. ATP + Folinic acid + H+ <=> ADP + Orthophosphate + 5,10-Methenyltetrahydrofolate (R02301, EC 6.3.3.2). Catalysed by 5-formyltetrahydrofolate cyclo-ligase: RQ359_001005.
- Adenylyl sulfate <=> P1,P4-Bis(5'-adenosyl)tetraphosphate. Adenylyl sulfate + ATP <=> Sulfate + P1,P4-Bis(5'-adenosyl)tetraphosphate (R01618, EC 2.7.7.53). Catalysed by ATP adenylyltransferase: RQ359_000036.
- P1,P4-Bis(5'-adenosyl)tetraphosphate <=> ADP. ADP + ATP <=> Orthophosphate + P1,P4-Bis(5'-adenosyl)tetraphosphate (R00126, EC 2.7.7.53). Catalysed by ATP adenylyltransferase: RQ359_000036.
- ATP <=> 3',5'-Cyclic AMP. ATP <=> 3',5'-Cyclic AMP + Diphosphate (R00089, EC 4.6.1.1). Catalysed by adenylate cyclase, class 2: cyaB.
- dATP <=> dADP. dATP + Pyruvate <=> dADP + Phosphoenolpyruvate (R01138, EC 2.7.1.40). Catalysed by pyruvate kinase: pyk.
- dADP <=> dAMP. ATP + dAMP <=> ADP + dADP (R01547, EC 2.7.4.3). Catalysed by adenylate kinase: RQ359_000152; adenylate kinase: RQ359_000304.
- Hydrogen sulfide <=> Sulfur. Hydrogen sulfide + NAD+ <=> Sulfur + NADH + H+ (R10419, EC 1.8.1.18). Catalysed by CoA-dependent NAD(P)H sulfur oxidoreductase: RQ359_001697.
- Sulfur <=> Hydrogen sulfide. 4 Sulfur + 4 H2O + Oxygen <=> 2 Hydrogen sulfide + 2 Sulfite (R07365, EC 1.13.11.55). Catalysed by sulfur oxygenase/reductase: RQ359_001553.
- Hydrogen sulfide <=> Sulfur. Hydrogen sulfide + NADP+ <=> Sulfur + NADPH + H+ (R10438, EC 1.8.1.18). Catalysed by CoA-dependent NAD(P)H sulfur oxidoreductase: RQ359_001697.
- Cob(I)yrinate a,c diamide <=> Adenosyl cobyrinate a,c diamide. Cob(I)yrinate a,c diamide + ATP <=> Adenosyl cobyrinate a,c diamide + Triphosphate (R05220, EC 2.5.1.17). Catalysed by cob(I)alamin adenosyltransferase: RQ359_000601, RQ359_000673.
- 2-Oxobutanoate <=> Propanoyl-CoA. 2 Oxidized ferredoxin + 2-Oxobutanoate + CoA <=> 2 Reduced ferredoxin + Propanoyl-CoA + CO2 + 2 H+ (R01199, EC 1.2.7.1). Catalysed by pyruvate ferredoxin oxidoreductase beta subunit: RQ359_000909; pyruvate ferredoxin oxidoreductase delta subunit: RQ359_000911; pyruvate ferredoxin oxidoreductase gamma subunit: RQ359_000912.
- (S)-3-Methyl-2-oxopentanoic acid <=> (S)-2-Methylbutanoyl-CoA. (S)-3-Methyl-2-oxopentanoic acid + CoA + 2 Oxidized ferredoxin <=> (S)-2-Methylbutanoyl-CoA + CO2 + 2 Reduced ferredoxin + H+ (R08567, EC 1.2.7.7). Catalysed by 2-oxoisovalerate ferredoxin oxidoreductase alpha subunit: RQ359_000910.
- D-Fructose 1-phosphate <=> Glycerone phosphate. D-Fructose 1-phosphate <=> Glycerone phosphate + D-Glyceraldehyde (R02568, EC 4.1.2.13). Catalysed by fructose 1,6-bisphosphate aldolase/phosphatase: fbp; fructose-bisphosphate aldolase, class I: RQ359_002154.
- alpha-D-Glucose <=> beta-D-Glucose (R01602, EC 5.1.3.3). Catalysed by aldose 1-epimerase: RQ359_001492.
- alpha-D-Glucose <=> Dextrin. Dextrin + H2O <=> D-Glucose + Dextrin (R01791, EC 3.2.1.3). Catalysed by glucoamylase: RQ359_001898.
- Uracil <=> Cytosine. Cytosine + H2O <=> Uracil + Ammonia (R00974, EC 3.5.4.1). Catalysed by cytosine/creatinine deaminase: RQ359_000478, RQ359_001865, RQ359_001867, RQ359_001897.
- CDP <=> CMP. ATP + CMP <=> ADP + CDP (R00512, EC 2.7.4.25). Catalysed by CMP/dCMP kinase: RQ359_000155.
- dCTP <=> dUTP. dCTP + H2O <=> dUTP + Ammonia (R02325, EC 3.5.4.13). Catalysed by dCTP deaminase: dcd (RQ359_002354).
- dUDP <=> dUMP. ATP + dUMP <=> ADP + dUDP (R02098, EC 2.7.4.9). Catalysed by dTMP kinase: tmk, RQ359_000879.
- L-Serine <=> 5,10-Methylenetetrahydromethanopterin. L-Serine + 5,6,7,8-Tetrahydromethanopterin <=> 5,10-Methylenetetrahydromethanopterin + Glycine + H2O (R09099, EC 2.1.2.1). Catalysed by glycine hydroxymethyltransferase: glyA.
- Heme <=> Heme O. Heme + H2O + trans,trans-Farnesyl diphosphate <=> Heme O + Diphosphate (R07411, EC 2.5.1.141). Catalysed by heme o synthase: cyoE (RQ359_000538).
- Hydroxyproline <=> L-1-Pyrroline-3-hydroxy-5-carboxylate. Hydroxyproline + NAD+ <=> L-1-Pyrroline-3-hydroxy-5-carboxylate + NADH + H+ (R03291, EC 1.5.1.2). Catalysed by pyrroline-5-carboxylate reductase: proC.
- Hydroxyproline <=> L-1-Pyrroline-3-hydroxy-5-carboxylate. Hydroxyproline + NADP+ <=> L-1-Pyrroline-3-hydroxy-5-carboxylate + NADPH + H+ (R03293, EC 1.5.1.2). Catalysed by pyrroline-5-carboxylate reductase: proC.
- UMP <=> Uracil. UMP + Diphosphate <=> Uracil + 5-Phospho-alpha-D-ribose 1-diphosphate (R00966, EC 2.4.2.9). Catalysed by uracil phosphoribosyltransferase: upp (RQ359_000020).
- Riboflavin <=> FMN. CTP + Riboflavin <=> CDP + FMN (R08574, EC 2.7.1.161). Catalysed by riboflavin kinase, archaea type: RQ359_000747.
- Thiamin diphosphate <=> Thiamin triphosphate. Thiamin diphosphate + ADP <=> Thiamin triphosphate + AMP (R11319, EC 2.7.4.3). Catalysed by adenylate kinase: RQ359_000152.
- Inositol 1-phosphate <=> myo-Inositol. Inositol 1-phosphate + H2O <=> myo-Inositol + Orthophosphate (R01185, EC 3.1.3.25). Catalysed by myo-inositol-1(or 4)-monophosphatase: RQ359_001781.
- Menaquinone <=> Menaquinol. Menaquinone + H+ + NADH <=> Menaquinol + NAD+ (R02964, EC 1.6.5.2). Catalysed by NAD(P)H dehydrogenase (quinone): wrbA (RQ359_001905).
- Links Ubiquinol and Ubiquinone. 2 Ubiquinol + Oxygen + 4 H+ <=> 2 Ubiquinone + 2 H2O + 4 H+ (R11325, EC 7.1.1.7). Catalysed by cytochrome bd ubiquinol oxidase subunit I: RQ359_001169.
- Sucrose <=> D-Glucose + D-Fructose. Sucrose + H2O <=> D-Fructose + D-Glucose (R00801, EC 3.2.1.20). Catalysed by alpha-glucosidase: RQ359_001625.
- alpha,alpha-Trehalose <=> D-Glucose. alpha,alpha-Trehalose + H2O <=> 2 D-Glucose (R00010, EC 3.2.1.28). Catalysed by alpha,alpha-trehalase: treH2 (RQ359_000999), treH1 (RQ359_001829).
- O-Succinyl-L-homoserine <=> 2-Oxobutanoate. O-Succinyl-L-homoserine + H2O <=> 2-Oxobutanoate + Succinate + Ammonia (R00999, EC 2.5.1.48). Catalysed by cystathionine gamma-synthase: RQ359_001737.
- O-Succinyl-L-homoserine <=> L-Homocysteine. O-Succinyl-L-homoserine + Hydrogen sulfide <=> L-Homocysteine + Succinate (R01288, EC 2.5.1.48). Catalysed by cystathionine gamma-synthase: RQ359_001737.
- Adenosyl cobyrinate hexaamide <=> Adenosyl cobinamide. Adenosyl cobyrinate hexaamide + (R)-1-Aminopropan-2-ol <=> Adenosyl cobinamide + H2O (R05226, EC 3.5.1.90). Catalysed by adenosylcobinamide hydrolase: RQ359_001368.
- Nicotinate D-ribonucleotide <=> Nicotinate. Nicotinate D-ribonucleotide + Diphosphate + ADP + Orthophosphate <=> Nicotinate + 5-Phospho-alpha-D-ribose 1-diphosphate + ATP + H2O + H+ (R01724, EC 6.3.4.21). Catalysed by nicotinate phosphoribosyltransferase: RQ359_000697.
- NAD+ <=> NADP+. ATP + NAD+ <=> ADP + NADP+ (R00104, EC 2.7.1.23). Catalysed by NAD+ kinase: RQ359_001628.
- NAD+ <=> Nicotinamide. NAD+ + Histone N6-acetyl-L-lysine + H2O <=> Nicotinamide + Histone-L-lysine + O-Acetyl-ADP-ribose + H+ (R10633, EC 2.3.1.286). Catalysed by NAD-dependent protein deacetylase/lipoamidase: cobB (RQ359_000919).
- NAD+ <=> Nicotinamide. NAD+ + Protein N6-acetyl-L-lysine + H2O <=> Nicotinamide + Protein lysine + O-Acetyl-ADP-ribose + H+ (R10634, EC 2.3.1.286). Catalysed by NAD-dependent protein deacetylase/lipoamidase: cobB.
- dGDP <=> dGTP. dGTP + Pyruvate <=> dGDP + Phosphoenolpyruvate (R01858, EC 2.7.1.40). Catalysed by pyruvate kinase: pyk.
- dCDP <=> dCMP. ATP + dCMP <=> ADP + dCDP (R01665, EC 2.7.4.25). Catalysed by CMP/dCMP kinase: RQ359_000155.
- 4-Methyl-2-oxopentanoate <=> 3-Methylbutanoyl-CoA. 4-Methyl-2-oxopentanoate + CoA + 2 Oxidized ferredoxin <=> 3-Methylbutanoyl-CoA + CO2 + 2 Reduced ferredoxin + H+ (R08566, EC 1.2.7.7). Catalysed by 2-oxoisovalerate ferredoxin oxidoreductase alpha subunit: RQ359_000910.
- L-Citrulline <=> L-Arginine. L-Arginine + H2O <=> L-Citrulline + Ammonia (R00552, EC 3.5.3.6). Catalysed by arginine deiminase: RQ359_001912.
- Indole <=> L-Tryptophan. L-Serine + Indole <=> L-Tryptophan + H2O (R00674, EC 4.2.1.20). Catalysed by tryptophan synthase alpha chain: trpA; tryptophan synthase beta chain: RQ359_000795, RQ359_001072.
- D-Glucono-1,5-lactone <=> D-Glucose. D-Glucose + NADP+ <=> D-Glucono-1,5-lactone + NADPH + H+ (R07147, EC 1.1.1.359). Catalysed by aldose 1-dehydrogenase [NAD(P)+]: RQ359_001431.
- Thiamine <=> 5-(2-Hydroxyethyl)-4-methylthiazole + 4-Amino-5-hydroxymethyl-2-methylpyrimidine. Thiamine + H2O <=> 4-Amino-5-hydroxymethyl-2-methylpyrimidine + 5-(2-Hydroxyethyl)-4-methylthiazole + H+ (R02133, EC 3.5.99.2). Catalysed by thiaminase (transcriptional activator TenA): RQ359_001537.
- 4-Amino-5-aminomethyl-2-methylpyrimidine <=> 4-Amino-5-hydroxymethyl-2-methylpyrimidine. 4-Amino-5-aminomethyl-2-methylpyrimidine + H2O <=> 4-Amino-5-hydroxymethyl-2-methylpyrimidine + Ammonia (R09993, EC 3.5.99.2). Catalysed by thiaminase (transcriptional activator TenA): RQ359_001537.
- Biotin <=> Biotinyl-5'-AMP. ATP + Biotin <=> Diphosphate + Biotinyl-5'-AMP (R01074, EC 6.3.4.15). Catalysed by BirA family transcriptional regulator, biotin operon repressor / biotin---[acetyl-CoA-carboxylase] ligase: RQ359_000529.
- Biotinyl-5'-AMP <=> Holo-[carboxylase]. Biotinyl-5'-AMP + Apo-[carboxylase] <=> AMP + Holo-[carboxylase] (R05145, EC 6.3.4.15). Catalysed by BirA family transcriptional regulator, biotin operon repressor / biotin---[acetyl-CoA-carboxylase] ligase: RQ359_000529.
- Urea <=> HCO3-. Urea + 2 H2O <=> HCO3- + 2 Ammonia (R13420, EC 3.5.1.5). Catalysed by urease subunit alpha: ureC (RQ359_001952); urease subunit gamma/beta: RQ359_001951.
- HCO3- <=> CO2. HCO3- + H+ <=> CO2 + H2O (R10092, EC 4.2.1.1). Catalysed by carbonic anhydrase: RQ359_000894; carbonic anhydrase: RQ359_000678.
- Starch <=> alpha-D-Glucose. Starch + H2O <=> D-Glucose + Starch (R01790, EC 3.2.1.3). Catalysed by glucoamylase: RQ359_001898.
- Starch <=> Dextrin. Starch <=> Dextrin + Maltose (R02112, EC 3.2.1.1). Catalysed by alpha-amylase: RQ359_000490.
- Maltodextrin <=> Maltose. Maltodextrin + H2O <=> Maltose (R11262, EC 3.2.1.1). Catalysed by alpha-amylase: RQ359_000490.
- Maltose <=> D-Glucose. Maltose + H2O <=> 2 D-Glucose (R00028, EC 3.2.1.20). Catalysed by alpha-glucosidase: RQ359_001625.
- S-Adenosyl-L-homocysteine <=> S-Inosyl-L-homocysteine. S-Adenosyl-L-homocysteine + H2O <=> S-Inosyl-L-homocysteine + Ammonia (R00193, EC 3.5.4.28). Catalysed by 5-methylthioadenosine/S-adenosylhomocysteine deaminase: RQ359_000514.
- 4a-Hydroxytetrahydrobiopterin <=> Dihydrobiopterin. 4a-Hydroxytetrahydrobiopterin <=> Dihydrobiopterin + H2O (R04734, EC 4.2.1.96). Catalysed by 4a-hydroxytetrahydrobiopterin dehydratase: RQ359_001555.
- Reduced FMN <=> Dimethylbenzimidazole. Reduced FMN + Oxygen <=> Dimethylbenzimidazole + D-Erythrose 4-phosphate + H2O (R09083, EC 1.13.11.79). Catalysed by 5,6-dimethylbenzimidazole synthase: bluB (RQ359_001816).
- Reduced FMN <=> Prenylated FMNH2. Dimethylallyl phosphate + Reduced FMN <=> Prenylated FMNH2 + Orthophosphate (R11225, EC 2.5.1.129). Catalysed by flavin prenyltransferase: RQ359_000406.
- Molybdoenzyme molybdenum cofactor <=> Guanylyl molybdenum cofactor. Molybdoenzyme molybdenum cofactor + GTP <=> Guanylyl molybdenum cofactor + Diphosphate (R11581, EC 2.7.7.77). Catalysed by molybdenum cofactor guanylyltransferase: RQ359_000516.
- Molybdoenzyme molybdenum cofactor <=> Cytidylyl molybdenum cofactor. Molybdoenzyme molybdenum cofactor + CTP <=> Cytidylyl molybdenum cofactor + Diphosphate (R11582, EC 2.7.7.76). Catalysed by molybdenum cofactor cytidylyltransferase: RQ359_001794.
- Propanoate <=> Propanoyl-CoA. ATP + Propanoate + CoA <=> ADP + Orthophosphate + Propanoyl-CoA (R00920, EC 6.2.1.13). Catalysed by acetate---CoA ligase (ADP-forming): RQ359_000286.
- Propanoate <=> Propanoyl-CoA. ATP + Propanoate + CoA <=> AMP + Diphosphate + Propanoyl-CoA (R00925, EC 6.2.1.1). Catalysed by acetyl-CoA synthetase: acs.
- myo-Inositol 4-phosphate <=> myo-Inositol. myo-Inositol 4-phosphate + H2O <=> myo-Inositol + Orthophosphate (R01186, EC 3.1.3.25). Catalysed by myo-inositol-1(or 4)-monophosphatase: RQ359_001781.
- Creatinine <=> Creatine. Creatinine + H2O <=> Creatine (R01884, EC 3.5.2.10). Catalysed by creatinine amidohydrolase: RQ359_001883.
- Creatinine <=> N-Methylhydantoin. Creatinine + H2O <=> N-Methylhydantoin + Ammonia (R02922, EC 3.5.4.21). Catalysed by cytosine/creatinine deaminase: RQ359_000478, RQ359_001865, RQ359_001867, RQ359_001897.
- N-Methylhydantoin <=> N-Carbamoylsarcosine. ATP + N-Methylhydantoin + 2 H2O <=> ADP + Orthophosphate + N-Carbamoylsarcosine (R03187, EC 3.5.2.14). Catalysed by N-methylhydantoinase A: RQ359_001132; N-methylhydantoinase B: RQ359_001131.
- Lactose <=> alpha-D-Glucose + D-Galactose. Lactose + H2O <=> alpha-D-Glucose + D-Galactose (R01678, EC 3.2.1.23). Catalysed by beta-galactosidase: RQ359_001270.
- sn-Glycerol 3-phosphate <=> Glycerone phosphate. sn-Glycerol 3-phosphate + FAD <=> Glycerone phosphate + FADH2 (R00848, EC 1.1.5.3). Catalysed by glycerol-3-phosphate dehydrogenase subunit C: RQ359_001275.
- [Glycine cleavage system H]-N6-octanoyl-L-lysine <=> Dihydrolipoylprotein (R12691). Catalysed by lipoyl synthase: RQ359_001037, RQ359_001331; lipoyl synthase: RQ359_001038, RQ359_001330.
- D-Glucose 6-phosphate <=> 1D-myo-Inositol 3-phosphate (R07324, EC 5.5.1.4). Catalysed by myo-inositol-1-phosphate synthase: RQ359_000371, RQ359_000793.
- Lactosylceramide <=> Glucosylceramide. Lactosylceramide + H2O <=> Glucosylceramide + D-Galactose (R03355, EC 3.2.1.23). Catalysed by beta-galactosidase: RQ359_001270.
- Glutathione <=> Cys-Gly. Glutathione + H2O <=> Cys-Gly + L-Glutamate (R00494, EC 3.4.19.13). Catalysed by gamma-glutamyltranspeptidase / glutathione hydrolase: RQ359_002148.
- Glutathione <=> (5-L-Glutamyl)-L-amino acid. Glutathione + L-Amino acid <=> Cys-Gly + (5-L-Glutamyl)-L-amino acid (R01262, EC 2.3.2.2). Catalysed by gamma-glutamyltranspeptidase / glutathione hydrolase: RQ359_002148.
- R-S-Glutathione <=> R-S-Cysteinylglycine. R-S-Glutathione + H2O <=> R-S-Cysteinylglycine + L-Glutamate (R03916, EC 2.3.2.2). Catalysed by gamma-glutamyltranspeptidase / glutathione hydrolase: RQ359_002148.
- L-Asparagine <=> L-Aspartate. L-Asparagine + H2O <=> L-Aspartate + Ammonia (R00485, EC 3.5.1.1). Catalysed by L-asparaginase / beta-aspartyl-peptidase: RQ359_001716.
- ITP <=> IDP. ITP + H2O <=> IDP + Orthophosphate (R00719, EC 3.6.1.73). Catalysed by inosine/xanthosine triphosphatase: RQ359_001643.
- ITP <=> IMP. ITP + H2O <=> IMP + Diphosphate (R00720, EC 3.6.1.66). Catalysed by XTP/dITP diphosphohydrolase: RQ359_000412.
- ITP <=> IDP. ATP + IDP <=> ADP + ITP (R00722, EC 2.7.4.6). Catalysed by nucleoside-diphosphate kinase: ndk.
- D-Sorbitol <=> D-Fructose. D-Sorbitol + NAD+ <=> D-Fructose + NADH + H+ (R00875, EC 1.1.1.14). Catalysed by L-iditol 2-dehydrogenase: RQ359_001386, RQ359_002165.
- Dolichyl phosphate D-mannose <=> GDP-mannose + Dolichyl phosphate. GDP-mannose + Dolichyl phosphate <=> GDP + Dolichyl phosphate D-mannose (R01009, EC 2.4.1.83). Catalysed by dolichol-phosphate mannosyltransferase: RQ359_002169.
- D-Ribose <=> D-Ribose 5-phosphate. ATP + D-Ribose <=> ADP + D-Ribose 5-phosphate (R01051, EC 2.7.1.15). Catalysed by ribokinase: RQ359_001426, RQ359_002183.
- ADP-ribose <=> D-Ribose 5-phosphate. ADP-ribose + H2O <=> AMP + D-Ribose 5-phosphate (R01054, EC 3.6.1.13, 3.6.1.-). Catalysed by ADP-ribose diphosphatase: RQ359_001507.
- 2-Oxosuccinamate <=> Oxaloacetate. 2-Oxosuccinamate + H2O <=> Oxaloacetate + Ammonia (R00348, EC 3.5.1.3). Catalysed by omega-amidase: RQ359_002211.
- 5-Methylcytosine <=> Thymine. 5-Methylcytosine + H2O <=> Thymine + Ammonia (R01411, EC 3.5.4.1). Catalysed by cytosine/creatinine deaminase: RQ359_000478, RQ359_001865, RQ359_001867, RQ359_001897.
- Cob(I)alamin <=> Cobamide coenzyme. ATP + Cob(I)alamin <=> Triphosphate + Cobamide coenzyme (R01492, EC 2.5.1.17). Catalysed by cob(I)alamin adenosyltransferase: RQ359_000601, RQ359_000673.
- O-Acetyl-L-homoserine <=> L-Homocysteine. O-Acetyl-L-homoserine + Thiosulfate + Thioredoxin + H+ <=> L-Homocysteine + Sulfite + Thioredoxin disulfide + Acetate (R02026). Catalysed by cystathionine gamma-synthase: RQ359_001737.
- Nicotinamide D-ribonucleotide <=> NAD+. ATP + Nicotinamide D-ribonucleotide <=> Diphosphate + NAD+ (R00137, EC 2.7.7.1). Catalysed by nicotinamide-nucleotide adenylyltransferase: RQ359_000042.
- 2-Deoxy-D-ribose 5-phosphate <=> Deoxyribose. 2-Deoxy-D-ribose 5-phosphate + ADP <=> Deoxyribose + ATP (R02750, EC 2.7.1.15). Catalysed by ribokinase: RQ359_001426, RQ359_002183.
- 3-Oxoacyl-[acyl-carrier protein] <=> (3R)-3-Hydroxyacyl-[acyl-carrier protein]. (3R)-3-Hydroxyacyl-[acyl-carrier protein] + NADP+ <=> 3-Oxoacyl-[acyl-carrier protein] + NADPH + H+ (R02767, EC 1.1.1.100). Catalysed by 3-oxoacyl-[acyl-carrier protein] reductase: RQ359_000723, RQ359_001055, RQ359_001688.
- XTP <=> Xanthosine 5'-phosphate. XTP + H2O <=> Xanthosine 5'-phosphate + Diphosphate (R02720, EC 3.6.1.66). Catalysed by XTP/dITP diphosphohydrolase: RQ359_000412.
- Vinylacetyl-CoA <=> Crotonoyl-CoA (R03031, EC 5.3.3.3). Catalysed by 4-hydroxybutyryl-CoA dehydratase / vinylacetyl-CoA-Delta-isomerase: RQ359_001001.
- O-Acetyl-L-homoserine <=> L-Cystathionine. O-Acetyl-L-homoserine + L-Cysteine <=> L-Cystathionine + Acetate (R03217, EC 2.5.1.48). Catalysed by cystathionine gamma-synthase: RQ359_001737.
- Carbamate <=> Carbamoyl phosphate. ATP + Carbamate <=> ADP + Carbamoyl phosphate (R01395, EC 6.3.5.5). Catalysed by carbamoyl-phosphate synthase large subunit: carB; carbamoyl-phosphate synthase small subunit: carA.
- L-Selenocysteine <=> L-Alanine + Hydrogen selenide. L-Selenocysteine + Reduced acceptor <=> Hydrogen selenide + L-Alanine + Acceptor (R03599, EC 4.4.1.16). Catalysed by cysteine desulfurase / selenocysteine lyase: RQ359_001626.
- Phylloquinone <=> Phylloquinol. Phylloquinone + NADH + H+ <=> Phylloquinol + NAD+ (R03816, EC 1.6.5.2). Catalysed by NAD(P)H dehydrogenase (quinone): wrbA.
- Glutaminyl-tRNA <=> L-Glutamyl-tRNA(Gln). Glutaminyl-tRNA + L-Glutamate + Orthophosphate + ADP <=> L-Glutamyl-tRNA(Gln) + L-Glutamine + ATP + H2O (R03905, EC 6.3.5.7). Catalysed by aspartyl-tRNA(Asn)/glutamyl-tRNA(Gln) amidotransferase subunit A: RQ359_000670, gatA (RQ359_000745); aspartyl-tRNA(Asn)/glutamyl-tRNA(Gln) amidotransferase subunit B: gatB (RQ359_000021); aspartyl-tRNA(Asn)/glutamyl-tRNA(Gln) amidotransferase subunit C: gatC (RQ359_000744); glutamyl-tRNA(Gln) amidotransferase subunit E: gatE (RQ359_000766); glutamyl-tRNA(Gln) amidotransferase subunit D: gatD (RQ359_000765).
- 2-Hydroxyglutarate <=> 2-Hydroxyglutaryl-CoA. Acetyl-CoA + 2-Hydroxyglutarate <=> Acetate + 2-Hydroxyglutaryl-CoA (R04000, EC 2.8.3.12). Catalysed by glutaconate CoA-transferase, subunit A: RQ359_000991; glutaconate CoA-transferase, subunit B: RQ359_000990.
- 2-Methylbut-2-enoyl-CoA <=> (S)-2-Methylbutanoyl-CoA. (S)-2-Methylbutanoyl-CoA + Acceptor <=> 2-Methylbut-2-enoyl-CoA + Reduced acceptor (R03172, EC 1.3.8.1). Catalysed by butyryl-CoA dehydrogenase: RQ359_002310.
- L-Selenocysteine <=> L-Selenocystathionine. O-Phosphorylhomoserine + L-Selenocysteine <=> L-Selenocystathionine + Orthophosphate (R04944, EC 2.5.1.48). Catalysed by cystathionine gamma-synthase: RQ359_001737.
- Selenohomocysteine <=> L-Selenomethionine. Selenohomocysteine + 5-Methyltetrahydropteroyltri-L-glutamate <=> L-Selenomethionine + Tetrahydropteroyltri-L-glutamate (R09365, EC 2.1.1.14). Catalysed by 5-methyltetrahydropteroyltriglutamate--homocysteine methyltransferase: RQ359_000433, RQ359_000434.
- L-Selenomethionine <=> Selenomethionyl-tRNA(Met). ATP + L-Selenomethionine + tRNA(Met) <=> AMP + Diphosphate + Selenomethionyl-tRNA(Met) (R04773, EC 6.1.1.10). Catalysed by methionyl-tRNA synthetase: metG (RQ359_000629).
- L-Selenocysteine <=> L-Selenocystathionine. O-Succinyl-L-homoserine + L-Selenocysteine <=> L-Selenocystathionine + Succinate (R04946, EC 2.5.1.48). Catalysed by cystathionine gamma-synthase: RQ359_001737.
- Cobalt-precorrin 3 <=> Cobalt-precorrin 4. Cobalt-precorrin 3 + S-Adenosyl-L-methionine <=> Cobalt-precorrin 4 + S-Adenosyl-L-homocysteine (R05809, EC 2.1.1.131). Catalysed by precorrin-3B C17-methyltransferase / cobalt-factor III methyltransferase: RQ359_000317.
- (R)-Lipoate <=> Lipoyl-AMP. ATP + (R)-Lipoate <=> Diphosphate + Lipoyl-AMP (R07770, EC 6.3.1.20). Catalysed by lipoate---protein ligase: RQ359_001036, RQ359_001318, RQ359_001332.
- (R)-Lipoate <=> Enzyme N6-(lipoyl)lysine. ATP + (R)-Lipoate + [Lipoyl-carrier protein]-L-lysine <=> Protein N6-(lipoyl)lysine + AMP + Diphosphate (R11143, EC 6.3.1.20). Catalysed by lipoate---protein ligase: RQ359_001036, RQ359_001318, RQ359_001332.
- (R)-Lipoate <=> Lipoylprotein. ATP + (R)-Lipoate + Glycine cleavage system H <=> Lipoylprotein + AMP + Diphosphate (R12433, EC 6.3.1.20). Catalysed by lipoate---protein ligase: RQ359_001036, RQ359_001318, RQ359_001332.
- Dihydrolipoate <=> Dihydrolipoyl-AMP. ATP + Dihydrolipoate <=> Dihydrolipoyl-AMP + Diphosphate (R12434). Catalysed by lipoate---protein ligase: RQ359_001036, RQ359_001318, RQ359_001332.

Other genes on the map
- RQ359_001297: plasma-membrane proton-efflux P-type ATPase [K01535; EC 7.1.2.1]
- RQ359_000625: V-type ATP synthase subunit A [K02117; EC 7.1.2.2, 7.2.2.1]
- RQ359_000624: V-type ATP synthase subunit B [K02118]
- RQ359_000623: V-type ATP synthase subunit D [K02120]
- RQ359_000626: V-type ATP synthase subunit E [K02121]
- RQ359_000627: V-type ATP synthase subunit F [K02122]
- RQ359_000628: V-type ATP synthase subunit I [K02123]
- RQ359_000621: V-type ATP synthase subunit K [K02124]
- RQ359_001597: TQO small subunit DoxA domain-containing protein [K16936; EC 1.8.5.2]
- doxD (RQ359_001596): thiosulfate:quinone oxidoreductase large subunit [K16937; EC 1.8.5.2]
- RQ359_002079: hypothetical protein [K24007]
- soxC (RQ359_002083): proton pump complex cytochrome B SoxC [K24008]
- soxB (RQ359_002082): proton pump complex quinol oxidase subunit SoxB [K24009; EC 7.1.1.4]
- soxA (RQ359_002081): proton pump complex quinol oxidase subunit SoxA [K24010; EC 7.1.1.4]
- soxA (RQ359_002120): proton pump complex quinol oxidase subunit SoxA [K24010; EC 7.1.1.4]

Modules complete in this genome
- Shikimate pathway, phosphoenolpyruvate + erythrose-4P => chorismate (M00022)
- C10-C20 isoprenoid biosynthesis, bacteria (M00364)
- C10-C20 isoprenoid biosynthesis, archaea (M00365)
- Adenine ribonucleotide biosynthesis, IMP => ADP,ATP (M00049)
- De novo pyrimidine biosynthesis, glutamine (+ PRPP) => UMP (M00051)
- Pyrimidine ribonucleotide biosynthesis, UMP => UDP/UTP,CDP/CTP (M00052)
- Non-phosphorylative Entner-Doudoroff pathway, gluconate/galactonate => glycerate (M00309)
- Deoxyribonucleotide biosynthesis, ADP/GDP/CDP/UDP => dATP/dGTP/dCTP/dUTP (M00053)
- beta-Oxidation, acyl-CoA synthesis (M00086)
- Succinate dehydrogenase, prokaryotes (M00149)
- Citrate cycle, first carbon oxidation, oxaloacetate => 2-oxoglutarate (M00010)
- Citrate cycle, second carbon oxidation, 2-oxoglutarate => oxaloacetate (M00011)
- Glycolysis, core module involving three-carbon compounds (M00002)
- PRPP biosynthesis, ribose-5P => PRPP (M00005)
- Hydroxypropionate-hydroxybutylate cycle (M00375)
- Citrate cycle (TCA cycle, Krebs cycle) (M00009)
- Threonine biosynthesis, aspartate => homoserine => threonine (M00018)
- C5 isoprenoid biosynthesis, mevalonate pathway (M00095)
- Lycopene biosynthesis, geranylgeranyl-PP => lycopene (M00097)
- Propanoyl-CoA metabolism, propanoyl-CoA => succinyl-CoA (M00741)
- Glycine cleavage system (M00621)
- Semi-phosphorylative Entner-Doudoroff pathway, gluconate/galactonate => glycerate-3P (M00633)
- Assimilatory nitrate reduction, nitrate => ammonia (M00531)
- Pentose phosphate pathway, archaea, fructose-6P => ribose-5P (M00580)
- Leucine biosynthesis, 2-oxoisovalerate => 2-oxoisocaproate (M00432)
- CAM (Crassulacean acid metabolism), dark (M00168)
- Arginine biosynthesis, ornithine => arginine (M00844)
- dTDP-L-Rha biosynthesis, Glc-1P => dTDP-L-Rha (M00793)
- Molybdenum cofactor biosynthesis, GTP => molybdenum cofactor (M00880)
- UDP-GlcNAc biosynthesis, prokaryotes, Fru-6P => UDP-GlcNAc (M00909)
- Pyridoxal phosphate biosynthesis, R5P + glyceraldehyde-3P + glutamine => pyridoxal-P (M00916)
- Thiamine biosynthesis, archaea, AIR (+ NAD+) => TMP/TPP (M00896)
- Sulfur oxidation, tetrathionate intermediate (S4I) pathway, thiosulfate => sulfur + sulfate + thiosulfate (M00984)
- UDP-GalNAc biosynthesis, Fru-6P => UDP-GalNAc (M01002)
- Methylcitrate cycle (M00982)
- Sulfur reduction, sulfur => sulfide (M00986)

Related pathways
- Glycolysis / Gluconeogenesis; Citrate cycle (TCA cycle); Pentose phosphate pathway; Pentose and glucuronate interconversions; Fructose and mannose metabolism; Galactose metabolism; Fatty acid biosynthesis; Fatty acid degradation; Ubiquinone and other terpenoid-quinone biosynthesis; Oxidative phosphorylation; Arginine biosynthesis; Purine metabolism; Pyrimidine metabolism; Alanine, aspartate and glutamate metabolism; Glycine, serine and threonine metabolism; Monobactam biosynthesis; Cysteine and methionine metabolism; Valine, leucine and isoleucine degradation; Valine, leucine and isoleucine biosynthesis; Lysine biosynthesis; Lysine degradation; Arginine and proline metabolism; Histidine metabolism; Tyrosine metabolism; Phenylalanine metabolism; Tryptophan metabolism; Phenylalanine, tyrosine and tryptophan biosynthesis; Novobiocin biosynthesis; beta-Alanine metabolism; Taurine and hypotaurine metabolism; Selenocompound metabolism; Cyanoamino acid metabolism; Glutathione metabolism; Starch and sucrose metabolism; Other glycan degradation; Amino sugar and nucleotide sugar metabolism; Streptomycin biosynthesis; Polyketide sugar unit biosynthesis; Acarbose and validamycin biosynthesis; Teichoic acid biosynthesis; Glycerolipid metabolism; Inositol phosphate metabolism; Glycerophospholipid metabolism; Pyruvate metabolism; Aminobenzoate degradation; Glyoxylate and dicarboxylate metabolism; Propanoate metabolism; Butanoate metabolism; C5-Branched dibasic acid metabolism; One carbon pool by folate; Methane metabolism; Carbon fixation by Calvin cycle; Other carbon fixation pathways; Thiamine metabolism; Riboflavin metabolism; Vitamin B6 metabolism; Nicotinate and nicotinamide metabolism; Pantothenate and CoA biosynthesis; Biotin metabolism; Lipoic acid metabolism; Folate biosynthesis; Porphyrin metabolism; Terpenoid backbone biosynthesis; Carotenoid biosynthesis; Nitrogen metabolism; Sulfur metabolism
